SRR9275203.asm1 (Gibbons-Lab/2021_microbiome_course_data): Glycine, serine and threonine metabolism
Organism: an organism or community that the file does not name
7 reactions and 6 genes.
The model file names no subsystems; reactions are grouped by the subsystem or pathway that their identifiers have in BiGG, VMH, KEGG or MetaCyc, so a group may be only a fragment of its pathway.

- Choline + NADP+ → Betaine aldehyde + H+ + NADPH in the cytosol. CHOLD3, encoded by k141_30_85 or k141_38_272.
- Betaine aldehyde + H2O + NAD+ → Glycine betaine + 2 H+ + NADH in the cytosol. Betaine-aldehyde dehydrogenase (EC 1.2.1.8), no gene assigned. Rhea 15305, 15306; KEGG R02565; MetaNetX MNXR96237.
- Glycine + H+ + Lipoylprotein S2X → S Aminomethyldihydrolipoylprotein CH6NS2X + CO2 in the cytosol. Glycine-cleavage complex (EC 1.4.4.2), encoded by k141_4_10. KEGG R03425; MetaNetX MNXR100067.
- 2-Oxobutanoate + CoA + NAD+ → CO2 + NADH + Propanoyl-CoA in the cytosol. 2-Oxobutanoate dehydrogenase, cytosolic, encoded by k141_21_14. Rhea 33223, 33224; MetaNetX MNXR102133.
- L-Serine → 2-aminoprop-2-enoate + H2O + H+ in the cytosol. SERDA, encoded by k141_38_5.
- 2-aminoprop-2-enoate + H2O + H+ → Ammonium + Pyruvate in the cytosol. APDH, no gene assigned.
- L-Serine → H+ + Ammonia + Pyruvate in the cytosol. L-serine ammonia-lyase (EC 4.3.1.15, 4.3.1.17, 4.3.1.19), encoded by k141_66_53. Rhea 19169, 19170; KEGG R00220, R00223; MetaNetX MNXR104339.

Genes: k141_30_85, k141_38_272, k141_4_10, k141_21_14, k141_38_5, k141_66_53